Path2Models BMID000000141836: Glutathione metabolism
Organism: Bacillus subtilis (strain 168)
12 reactions and 10 genes.
The model assigns no subsystems; reactions are grouped by the KEGG pathway of their KEGG reaction, so a group may be only a fragment of its pathway. Arrows are two-way because the pipeline did not curate directions.

1. 6-phospho-D-gluconate:NADP+ 2-oxidoreductase (decarboxylating) (MNXR2793_i), EC 1.1.1.-, 1.1.1.44
   CO(2) + D-ribulose 5-phosphate(2-) + NADPH <=> 6-phosphonatooxy-D-gluconate + NADP(+)  (intracellular)
   Genes: gndA or yqeC or gntZ

2. D-glucose-6-phosphate:NADP+ 1-oxidoreductase (MNXR2456_i), EC 1.1.1.49
   H(+) + 6-O-phosphono-D-glucono-1,5-lactone + NADPH <=> NADP(+) + beta-D-glucose 6-phosphate(2-)  (intracellular)
   Genes: zwf

3. Isocitrate:NADP+ oxidoreductase (decarboxylating) (MNXR31729_i), EC 1.1.1.42
   CO(2) + 2-oxoglutarate + NADPH <=> NADP(+) + isocitrate(3-)  (intracellular)
   Genes: icd

4. S-adenosylmethioninamine:spermidine 3-aminopropyltransferase (MNXR4895_i), EC 2.5.1.16, 2.5.1.22
   H(+) + 5'-S-methyl-5'-thioadenosine + spermine(4+) <=> spermidine(3+) + S-adenosylmethioninaminium  (intracellular)
   Genes: speE

5. S-adenosylmethioninamine:putrescine 3-aminopropyltransferase (MNXR4892_i), EC 2.5.1.16
   H(+) + spermidine(3+) + 5'-S-methyl-5'-thioadenosine <=> putrescine + S-adenosylmethioninaminium  (intracellular)
   Genes: speE

6. S-adenosylmethioninamine:cadaverine 3-aminopropyltransferase (MNXR60752_i), EC 2.5.1.16
   H(+) + 5'-S-methyl-5'-thioadenosine + aminopropylcadaverine <=> S-adenosylmethioninaminium + cadaverine  (intracellular)
   Genes: speE

7. (5-Glutamyl)-peptide:amino-acid 5-glutamyltransferase (MNXR48635_i), EC 2.3.2.2
   H2O + R-S-Glutathione <=> H(+) + R-S-Cysteinylglycine + L-glutamate  (intracellular)
   Genes: ggt or hpxW

8. R04951 (MNXR15854_i), EC 3.4.11.1, 3.4.11.2, 3.4.11.23, 3.4.13.-
   H2O + R-S-Cysteinylglycine <=> S-alkyl-L-cysteine + glycine  (intracellular)
   Genes: pepA

9. L-cysteinylglycine dipeptidase (MNXR718_i), EC 3.4.11.1, 3.4.11.2, 3.4.11.23, 3.4.13.-, 3.4.13.18, 3.4.13.3
   H2O + L-cysteinylglycine <=> glycine + L-cysteine zwitterion  (intracellular)
   Genes: pepA

10. glutathione gamma-glutamylaminopeptidase (MNXR31648_i), EC 2.3.2.2, 3.4.11.4, 3.4.19.13
   H2O + glutathione <=> L-cysteinylglycine + L-glutamate  (intracellular)
   Genes: ggt or hpxW

11. glutathione:L-amino-acid 5-glutamyltransferase (MNXR54737_i), EC 2.3.2.2
   H(+) + an L-amino acid + glutathione <=> 5-L-glutamyl amino acid + L-cysteinylglycine  (intracellular)
   Genes: ggt or hpxW

12. glutathione:hydrogen-peroxide oxidoreductase (MNXR2828_i), EC 1.11.1.9
   hydrogen peroxide + 2 glutathione <=> glutathione disulfide(2-) + 2 H2O  (intracellular)
   Genes: bsaA